Glucosinolate biosynthesis in an organism or community that the file does not name
Subsystem of 1496.5987.PATRIC.KEGGprot.bhi (csbl/cdifficile_diet_interactions), a genome-scale metabolic model of an organism or community that the file does not name. It holds 6 reactions and 1 gene.
The model file names no subsystems; reactions are grouped by the subsystem or pathway that their identifiers have in BiGG, VMH, KEGG or MetaCyc, so a group may be only a fragment of its pathway.
Gene identifiers with a prefix, such as cdf:CD630_09900, appear to be sequence matches in KEGG and can belong to other species.

reaction | equation | compartment | EC | gene rule | PMID
2-(2'-methylthio)ethylmalate hydroxymutase | 2-(2'-Methylthio)ethylmalate ⇌ 3-(2'-Methylthio)ethylmalate | cytosol | 5.4.4.- | cdf:CD630_09900 | -
2-(3'-methylthio)heptylmalate hydroxymutase | 2-(7'-Methylthio)heptylmalate ⇌ 3-(7'-Methylthio)heptylmalate | cytosol | 5.4.4.- | cdf:CD630_09900 | -
2-(3'-methylthio)butylmalate hydroxymutase | 2-(4'-Methylthio)butylmalate ⇌ 3-(4'-Methylthio)butylmalate | cytosol | 5.4.4.- | cdf:CD630_09900 | -
2-(3'-methylthio)pentylmalate hydroxymutase | 2-(5'-Methylthio)pentylmalate ⇌ 3-(5'-Methylthio)pentylmalate | cytosol | 5.4.4.- | cdf:CD630_09900 | -
2-(3'-methylthio)hexylmalate hydroxymutase | 2-(6'-Methylthio)hexylmalate ⇌ 3-(6'-Methylthio)hexylmalate | cytosol | 5.4.4.- | cdf:CD630_09900 | -
2-(3'-methylthio)propylmalate hydroxymutase | 2-(3'-Methylthio)propylmalate ⇌ 3-(3'-Methylthio)propylmalate | cytosol | 5.4.4.- | cdf:CD630_09900 | -